1263072.0 (lanl/friendlyNets): Fatty acid elongation
Organism: Dialister invisus CAG:218
6 reactions and 1 gene.
The model file names no subsystems; reactions are grouped by the subsystem or pathway that their identifiers have in BiGG, VMH, KEGG or MetaCyc, so a group may be only a fragment of its pathway.

1. (S)-Hydroxydecanoyl-CoA hydro-lyase (rxn03245_c0), EC 4.2.1.17, 4.2.1.74
   (S)-Hydroxydecanoyl-CoA <=> (2E)-Decenoyl-CoA + H2O  (cytosol)
   Genes: CCZ53020.1

2. (S)-3-Hydroxydodecanoyl-CoA hydro-lyase (rxn02911_c0), EC 4.2.1.17, 4.2.1.74
   (S)-3-Hydroxydodecanoyl-CoA <=> H2O + (2E)-Dodecenoyl-CoA  (cytosol)
   Genes: CCZ53020.1

3. (S)-3-Hydroxyhexadecanoyl-CoA hydro-lyase (rxn03240_c0), EC 4.2.1.17, 4.2.1.74
   (S)-3-Hydroxyhexadecanoyl-CoA <=> (2E)-Hexadecenoyl-CoA + H2O  (cytosol)
   Genes: CCZ53020.1

4. (S)-Hydroxyoctanoyl-CoA hydro-lyase (rxn03247_c0), EC 4.2.1.17, 4.2.1.74
   (S)-Hydroxyoctanoyl-CoA <=> H2O + (2E)-Octenoyl-CoA  (cytosol)
   Genes: CCZ53020.1

5. (S)-3-Hydroxytetradecanoyl-CoA hydro-lyase (rxn03241_c0), EC 4.2.1.17, 4.2.1.74
   (S)-3-Hydroxytetradecanoyl-CoA <=> (2E)-Tetradecenoyl-CoA + H2O  (cytosol)
   Genes: CCZ53020.1

6. (S)-Hydroxyhexanoyl-CoA hydro-lyase (rxn03250_c0), EC 4.2.1.-, 4.2.1.17, 4.2.1.74
   (S)-Hydroxyhexanoyl-CoA <=> H2O + (2E)-Hexenoyl-CoA  (cytosol)
   Genes: CCZ53020.1